Transport [p, m] in Saccharomyces cerevisiae S288C
Subsystem of The Consensus Genome-Scale Metabolic Model of Yeast (hongzhonglu/digital_cell_course), a genome-scale metabolic model of Saccharomyces cerevisiae S288C. It holds 5 reactions.

reaction | equation | compartment | EC | gene rule | PMID
r_4681: propionyl-CoA transport, mitochondrial | propionyl-CoA [peroxisome] <-> propionyl-CoA [mitochondrion] | several | - | - | -
r_4682: butyryl-CoA transport, mitochondrial | butanoyl-CoA [peroxisome] <-> butanoyl-CoA [mitochondrion] | several | - | - | -
r_4683: hexanoyl-CoA transport, mitochondrial | hexanoyl-CoA [peroxisome] <-> hexanoyl-CoA [mitochondrion] | several | - | - | -
r_4684: octanoyl-CoA transport, mitochondrial | octanoyl-CoA [peroxisome] <-> octanoyl-CoA [mitochondrion] | several | - | - | -
r_4685: decanoyl-CoA transport, mitochondrial | decanoyl-CoA [peroxisome] <-> decanoyl-CoA [mitochondrion] | several | - | - | -